Pseudomonas_E_yamanorum_MAG_01_testmultiplegenomes (TheMEMOLab/SalmonMicrobialGenomeAtlas_SMGA): Cysteine and methionine metabolism
Organism: an organism or community that the file does not name
18 reactions and 27 genes.
The model file names no subsystems; reactions are grouped by the subsystem or pathway that their identifiers have in BiGG, VMH, KEGG or MetaCyc, so a group may be only a fragment of its pathway.

1. S Adenosyl L homocysteine hydrolase, EC 3.3.1.1
   H2O + S-Adenosyl-L-homocysteine <-> Adenosine + L-Homocysteine  (cytosol)
   Genes: Pseudomonas_E_yamanorum_MAG_01__testmultiplegenomes.RAST.CDS.404 or Pseudomonas_E_yamanorum_MAG_01__testmultiplegenomes.RAST.CDS.799

2. 5 Methyltetrahydrofolate L homocysteine S methyltransferase, EC 2.1.1.13
   L-Homocysteine + 5-Methyltetrahydrofolate <-> L-Methionine + 5,6,7,8-Tetrahydrofolate  (cytosol)
   Genes: Pseudomonas_E_yamanorum_MAG_01__testmultiplegenomes.RAST.CDS.295

3. ATP L methionine S adenosyltransferase, EC 2.5.1.6
   ATP + H2O + L-Methionine -> H+ + Phosphate + Diphosphate + S-Adenosyl-L-methionine  (cytosol)
   Genes: Pseudomonas_E_yamanorum_MAG_01__testmultiplegenomes.RAST.CDS.391

4. L methionine methanethiol lyase deaminating2 oxobutanoate forming, EC 4.4.1.11
   H2O + L-Methionine <-> Ammonium + 2-Oxobutanoate + Methanethiol  (cytosol)
   Genes: Pseudomonas_E_yamanorum_MAG_01__testmultiplegenomes.RAST.CDS.2981

5. 5 Methyltetrahydropteroyltri L glutamate L homocysteine S methyltransferase, EC 2.1.1.14
   L-Homocysteine + 5mthglu <-> L-Methionine + thglu  (cytosol)
   Genes: Pseudomonas_E_yamanorum_MAG_01__testmultiplegenomes.RAST.CDS.46

6. L methionine oxidized thioredoxin S oxidoreductase, EC 1.8.4.13, 1.8.4.14
   H2O + L-Methionine + Oxidized thioredoxin <-> Reduced thioredoxin + L-Methionine Sulfoxide  (cytosol)
   Genes: (Pseudomonas_E_yamanorum_MAG_01__testmultiplegenomes.RAST.CDS.2501 or Pseudomonas_E_yamanorum_MAG_01__testmultiplegenomes.RAST.CDS.2719) or Pseudomonas_E_yamanorum_MAG_01__testmultiplegenomes.RAST.CDS.487

7. O acetyl L homoserine acetate lyase L homocysteine forming
   O Acetyl L homoserine + Thiosulfate + Reduced thioredoxin -> H+ + L-Homocysteine + Acetate + Sulfite + Oxidized thioredoxin  (cytosol)
   Genes: Pseudomonas_E_yamanorum_MAG_01__testmultiplegenomes.RAST.CDS.628

8. acetyl CoA L serine O acetyltransferase, EC 2.3.1.30
   Acetyl-CoA + L-Serine -> CoA + O-Acetyl-L-serine  (cytosol)
   Genes: Pseudomonas_E_yamanorum_MAG_01__testmultiplegenomes.RAST.CDS.222 or Pseudomonas_E_yamanorum_MAG_01__testmultiplegenomes.RAST.CDS.1033

9. O3 acetyl L serine hydrogen sulfide 2 amino 2 carboxyethyltransferase, EC 2.5.1.47, 2.5.1.65
   O-Acetyl-L-serine + Hydrogen sulfide -> Acetate + L-Cysteine  (cytosol)
   Genes: Pseudomonas_E_yamanorum_MAG_01__testmultiplegenomes.RAST.CDS.3286

10. L Cysteine hydrogen sulfide lyase deaminating pyruvate forming, EC 4.1.99.1, 4.4.1.1, 4.4.1.28
   H2O + L-Cysteine -> H+ + Ammonium + Pyruvate + Hydrogen sulfide  (cytosol)
   Genes: Pseudomonas_E_yamanorum_MAG_01__testmultiplegenomes.RAST.CDS.1420

11. O acetyl L homoserine hydrogen sulfide S 3 amino 3 carboxypropyltransferase, EC 2.5.1.49, 4.2.99.10
   Hydrogen sulfide + O Acetyl L homoserine -> L-Homocysteine + Acetate  (cytosol)
   Genes: Pseudomonas_E_yamanorum_MAG_01__testmultiplegenomes.RAST.CDS.628

12. D cysteine sulfide lyase deaminating pyruvate forming, EC 4.4.1.15
   H2O + D-Cysteine <-> H+ + Ammonium + Pyruvate + Hydrogen sulfide  (cytosol)
   Genes: Pseudomonas_E_yamanorum_MAG_01__testmultiplegenomes.RAST.CDS.179 or Pseudomonas_E_yamanorum_MAG_01__testmultiplegenomes.RAST.CDS.178

13. O4 succinyl L homoserine hydrogen sulfide S 3 amino 3 carboxypropyltransferase, EC 2.5.1.-, 2.5.1.48
   Hydrogen sulfide + O-Succinyl-L-homoserine -> L-Homocysteine + Succinate  (cytosol)
   Genes: Pseudomonas_E_yamanorum_MAG_01__testmultiplegenomes.RAST.CDS.628

14. O Succinyl L homoserine succinate lyase adding cysteine, EC 2.5.1.48, 4.2.99.9
   L-Cysteine + O-Succinyl-L-homoserine <-> H+ + Succinate + L-Cystathionine  (cytosol)
   Genes: Pseudomonas_E_yamanorum_MAG_01__testmultiplegenomes.RAST.CDS.628

15. L Cysteine 2 oxoglutarate aminotransferase, EC 2.6.1.1, 2.6.1.3
   2-Oxoglutarate + L-Cysteine <-> L-Glutamate + Mercaptopyruvate  (cytosol)
   Genes: Pseudomonas_E_yamanorum_MAG_01__testmultiplegenomes.RAST.CDS.1373 or Pseudomonas_E_yamanorum_MAG_01__testmultiplegenomes.RAST.CDS.1142 or Pseudomonas_E_yamanorum_MAG_01__testmultiplegenomes.RAST.CDS.3316 or Pseudomonas_E_yamanorum_MAG_01__testmultiplegenomes.RAST.CDS.1875 or Pseudomonas_E_yamanorum_MAG_01__testmultiplegenomes.RAST.CDS.1113 or Pseudomonas_E_yamanorum_MAG_01__testmultiplegenomes.RAST.CDS.2681 or Pseudomonas_E_yamanorum_MAG_01__testmultiplegenomes.RAST.CDS.1406 or Pseudomonas_E_yamanorum_MAG_01__testmultiplegenomes.RAST.CDS.1647

16. Acetyl CoA L homoserine O acetyltransferase, EC 2.3.1.31
   Acetyl-CoA + L-Homoserine -> CoA + O Acetyl L homoserine  (cytosol)
   Genes: Pseudomonas_E_yamanorum_MAG_01__testmultiplegenomes.RAST.CDS.53

17. S adenosylmethioninamine putrescine 3 aminopropyltransferase, EC 2.5.1.16
   Putrescine + S-Adenosylmethioninamine -> H+ + Spermidine + 5-Methylthioadenosine  (cytosol)
   Genes: Pseudomonas_E_yamanorum_MAG_01__testmultiplegenomes.RAST.CDS.1546

18. 5 Methylthio 5 deoxy D ribose 1 phosphate ketol isomerase, EC 5.3.1.23
   5-Methylthio-5-deoxy-D-ribose 1-phosphate <-> 5-Methylthio-5-deoxy-D-ribulose 1-phosphate  (cytosol)
   Genes: Pseudomonas_E_yamanorum_MAG_01__testmultiplegenomes.RAST.CDS.2136

Genes: Pseudomonas_E_yamanorum_MAG_01__testmultiplegenomes.RAST.CDS.391, Pseudomonas_E_yamanorum_MAG_01__testmultiplegenomes.RAST.CDS.404, Pseudomonas_E_yamanorum_MAG_01__testmultiplegenomes.RAST.CDS.799, Pseudomonas_E_yamanorum_MAG_01__testmultiplegenomes.RAST.CDS.222, Pseudomonas_E_yamanorum_MAG_01__testmultiplegenomes.RAST.CDS.1033, Pseudomonas_E_yamanorum_MAG_01__testmultiplegenomes.RAST.CDS.2981, Pseudomonas_E_yamanorum_MAG_01__testmultiplegenomes.RAST.CDS.1420, Pseudomonas_E_yamanorum_MAG_01__testmultiplegenomes.RAST.CDS.1373, Pseudomonas_E_yamanorum_MAG_01__testmultiplegenomes.RAST.CDS.1142, Pseudomonas_E_yamanorum_MAG_01__testmultiplegenomes.RAST.CDS.3316, Pseudomonas_E_yamanorum_MAG_01__testmultiplegenomes.RAST.CDS.1875, Pseudomonas_E_yamanorum_MAG_01__testmultiplegenomes.RAST.CDS.1113, Pseudomonas_E_yamanorum_MAG_01__testmultiplegenomes.RAST.CDS.2681, Pseudomonas_E_yamanorum_MAG_01__testmultiplegenomes.RAST.CDS.1406, Pseudomonas_E_yamanorum_MAG_01__testmultiplegenomes.RAST.CDS.1647, Pseudomonas_E_yamanorum_MAG_01__testmultiplegenomes.RAST.CDS.3286, Pseudomonas_E_yamanorum_MAG_01__testmultiplegenomes.RAST.CDS.295, Pseudomonas_E_yamanorum_MAG_01__testmultiplegenomes.RAST.CDS.628, Pseudomonas_E_yamanorum_MAG_01__testmultiplegenomes.RAST.CDS.53, Pseudomonas_E_yamanorum_MAG_01__testmultiplegenomes.RAST.CDS.179, Pseudomonas_E_yamanorum_MAG_01__testmultiplegenomes.RAST.CDS.178, Pseudomonas_E_yamanorum_MAG_01__testmultiplegenomes.RAST.CDS.1546, Pseudomonas_E_yamanorum_MAG_01__testmultiplegenomes.RAST.CDS.46, Pseudomonas_E_yamanorum_MAG_01__testmultiplegenomes.RAST.CDS.2136, Pseudomonas_E_yamanorum_MAG_01__testmultiplegenomes.RAST.CDS.2501, Pseudomonas_E_yamanorum_MAG_01__testmultiplegenomes.RAST.CDS.2719, Pseudomonas_E_yamanorum_MAG_01__testmultiplegenomes.RAST.CDS.487